KBase model GCF_000835165.1: Benzoate degradation
Organism: Corynebacterium marinum DSM 44953
9 reactions and 11 genes.
The model file names no subsystems; reactions are grouped by the subsystem or pathway that their identifiers have in BiGG, VMH, KEGG or MetaCyc, so a group may be only a fragment of its pathway.

1. (S)-3-Hydroxybutanoyl-CoA:NADP+ oxidoreductase, EC 1.1.1.157
   NADP + (S)-3-Hydroxybutyryl-CoA ⇌ NADPH + H+ + Acetoacetyl-CoA  (cytosol)
   Genes: B840_RS12025

2. benzoate 1,2-dioxygenase, EC 1.14.12.10
   NADH + O2 + H+ + Benzoate → NAD + cis-1,2-dihydroxybenzoate  (cytosol)
   Genes: B840_RS09600 or B840_RS09595

3. (1R,6S)-1,6-dihydroxycyclohexa-2,4-diene-1-carboxylate:NAD+ oxidoreductase (decarboxylating), EC 1.3.1.25
   NAD + cis-1,2-dihydroxybenzoate → NADH + CO2 + Catechol  (cytosol)
   Genes: B840_RS09610

4. Catechol:oxygen 1,2-oxidoreductase(decyclizing), EC 1.13.11.1
   O2 + Catechol → 2 H+ + cis,cis-Muconate  (cytosol)
   Genes: B840_RS09585

5. Protocatechuate:oxygen 3,4-oxidoreductase (decyclizing), EC 1.13.11.3
   O2 + Protocatechuate → 2 H+ + 3-Carboxy-cis,cis-muconate  (cytosol)
   Genes: B840_RS09525 or B840_RS09530

6. 2-Carboxy-2,5-dihydro-5-oxofuran-2-acetate lyase (decyclizing), EC 5.5.1.2
   4-Carboxymuconolactone ⇌ H+ + 3-Carboxy-cis,cis-muconate  (cytosol)
   Genes: B840_RS09520

7. 4-Carboxymuconolactone carboxy-lyase, EC 4.1.1.44
   H+ + 4-Carboxymuconolactone → CO2 + 3-oxoadipate-enol-lactone  (cytosol)
   Genes: B840_RS09515 and B840_RS00255

8. 4-Carboxymethylbut-3-en-4-olide enol-lactonohydrolase, EC 3.1.1.24
   H2O + 3-oxoadipate-enol-lactone → H+ + 3-Oxoadipate  (cytosol)
   Genes: B840_RS09475

9. rxn03898, EC 1.14.12.10
   NADPH + O2 + H+ + Benzoate → NADP + cis-1,2-dihydroxybenzoate  (cytosol)
   Genes: B840_RS09600 or B840_RS09595